# De Novo Triacylglycerol Biosynthesis TG(18:3(6Z,9Z,12Z)/14:1(9Z)/20:4(5Z,8Z,11Z,14Z)) (SMP0024502, PW025377)

Organism: Homo sapiens
Category: Metabolic

## Description
A triglyceride (TG, triacylglycerol, TAG, or triacylglyceride) is an ester derived from glycerol and three fatty acids. Triglycerides are the main constituents of body fat in humans and other animals, as well as vegetable fat. They are also present in the blood to enable the bidirectional transference of adipose fat and blood glucose from the liver, and are a major component of human skin oils. (Wikipedia) De novo biosynthesis of triglycerides is also known as the phosphatidic acid pathway, and it is mainly associated with the liver and adipose tissue. All membrane-localized enzymes are coloured dark green in the image. First, dihydroxyacetone phosphate (or glycerone phosphate) from glycolysis is used by the cytosolic enzyme glycerol-3-phosphate dehydrogenase [NAD(+)] to synthesize sn-glycerol 3-phosphate. Second, the mitochondrial outer membrane enzyme glycerol-3-phosphate acyltransferase esterifies an acyl-group to the sn-1 position of sn-glycerol 3-phosphate to form 1-acyl-sn-glycerol 3-phosphate (lysophosphatidic acid or LPA). The next three steps are localized to the endoplasmic reticulum membrane. The enzyme 1-acyl-sn-glycerol-3-phosphate acyltransferase converts LPA into phosphatidic acid (1,2-diacyl-sn-glycerol 3-phosphate) by esterifying an acyl-group to the sn-2 position of the glycerol backbone. Next, magnesium-dependent phosphatidate phosphatase catalyzes the conversion of phosphatidic acid into diacylglycerol. Last, the enzyme diacylglycerol O-acyltransferase synthesizes triacylglycerol from diacylglycerol and a fatty acyl-CoA.

## Reactions
1. NADH + Dihydroxyacetone phosphate + Hydrogen Ion => NAD + Glycerol 3-phosphate; catalysed by Glycerol-3-phosphate dehydrogenase [NAD(+)], cytoplasmic (GPD1)
2. gamma-Linolenoyl-CoA + Glycerol 3-phosphate => Coenzyme A + LPA(18:3(6Z,9Z,12Z)/0:0); catalysed by Glycerol-3-phosphate acyltransferase 1, mitochondrial (GPAM)
3. LPA(18:3(6Z,9Z,12Z)/0:0) + Myristoleoyl-CoA => Coenzyme A + PA(18:3(6Z,9Z,12Z)/14:1(9Z)); catalysed by 1-acyl-sn-glycerol-3-phosphate acyltransferase alpha (AGPAT1)
4. Water + PA(18:3(6Z,9Z,12Z)/14:1(9Z)) => DG(18:3(6Z,9Z,12Z)/14:1(9Z)/0:0) + Phosphate; catalysed by Phosphatidate phosphatase LPIN1 (LPIN1)
5. DG(18:3(6Z,9Z,12Z)/14:1(9Z)/0:0) + Arachidonyl-CoA => Coenzyme A + TG(18:3(6Z,9Z,12Z)/14:1(9Z)/20:4(5Z,8Z,11Z,14Z)); catalysed by Diacylglycerol O-acyltransferase 1 (DGAT1)

## Linked pathways
Glycolysis via Dihydroxyacetone phosphate

## Proteins
Glycerol-3-phosphate acyltransferase 1, mitochondrial (GPAM, Q9HCL2); Glycerol-3-phosphate dehydrogenase [NAD(+)], cytoplasmic (GPD1, P21695); 1-acyl-sn-glycerol-3-phosphate acyltransferase alpha (AGPAT1, Q99943); Diacylglycerol O-acyltransferase 1 (DGAT1, O75907); Phosphatidate phosphatase LPIN1 (LPIN1, Q14693)

## Metabolites
Arachidonyl-CoA; Coenzyme A; DG(18:3(6Z,9Z,12Z)/14:1(9Z)/0:0); Dihydroxyacetone phosphate; Glycerol 3-phosphate; Hydrogen Ion; LPA(18:3(6Z,9Z,12Z)/0:0); Myristoleoyl-CoA; NAD; NADH; PA(18:3(6Z,9Z,12Z)/14:1(9Z)); Phosphate; TG(18:3(6Z,9Z,12Z)/14:1(9Z)/20:4(5Z,8Z,11Z,14Z)); Water; gamma-Linolenoyl-CoA

## References
PMID 18238778, PMID 21873652, PMID 16214399, PMID 8944226, PMID 24549054, PMID 7772607, PMID 14702039, PMID 17974005